One subsystem of The Consensus Genome-Scale Metabolic Model of Yeast (hongzhonglu/digital_cell_course), a genome-scale metabolic model of Saccharomyces cerevisiae S288C: 17 reactions and 23 genes.

- acetyl-CoA + H2O + oxaloacetate => citrate + CoA + H+ in the peroxisome. citrate synthase, peroxisomal (EC 2.3.3.16), encoded by CIT2. PMID 10587442.
- citrate <=> cis-aconitate + H2O in the cytoplasm. citrate to cis-aconitate(3-), cytoplasmic (EC 4.2.1.3), encoded by ACO1. PMID 15975908.
- cis-aconitate + H2O <=> isocitrate in the cytoplasm. cis-aconitate(3-) to isocitrate (EC 4.2.1.3), encoded by ACO1. PMID 15975908.
- fumarate + H2O <=> (S)-malate in the cytoplasm. fumarase, cytoplasmic (EC 4.2.1.2), encoded by FUM1. PMID 11585823, 20231875.
- (S)-malate + NAD <=> H+ + NADH + oxaloacetate in the cytoplasm. malate dehydrogenase, cytoplasmic (EC 1.1.1.37), encoded by MDH2. PMID 11914276.
- cis-aconitate + H2O <=> isocitrate in the mitochondrion. cis-aconitate(3-) to isocitrate (EC 4.2.1.3), encoded by ACO1. PMID 21623372.
- isocitrate + NAD => 2-oxoglutarate + CO2 + NADH in the mitochondrion. isocitrate dehydrogenase (NAD+) (EC 1.1.1.41), encoded by IDH1 and IDH2. PMID 1644826.
- 2-oxoglutarate + H+ + lipoamide => CO2 + S(8)-succinyldihydrolipoamide in the mitochondrion. oxoglutarate dehydrogenase (lipoamide) (EC 1.2.4.2, 1.8.1.4, 2.3.1.61), encoded by (KGD2 and LPD1 and KGD1 and KGD4) or (KGD2 and LPD1 and KGD1). PMID 10224250.
- CoA + S(8)-succinyldihydrolipoamide => dihydrolipoamide + succinyl-CoA in the mitochondrion. oxoglutarate dehydrogenase (dihydrolipoamide S-succinyltransferase) (EC 1.2.4.2, 1.8.1.4, 2.3.1.61), encoded by (KGD2 and LPD1 and KGD1 and KGD4) or (KGD2 and LPD1 and KGD1). PMID 2178788.
- ADP + phosphate + succinyl-CoA => ATP + CoA + succinate in the mitochondrion. succinate-CoA ligase (ADP-forming) (EC 6.2.1.5), encoded by LSC2 and LSC1. PMID 9874242.
- FADH2 + fumarate <=> FAD + H+ + succinate in the mitochondrion. fumarate reductase (EC 1.3.1.6), encoded by FRD1. PMID 22672422, 8946166, 9587404. model.S(606,350) curated (PR #222)
- succinate + ubiquinone-6 <=> fumarate + ubiquinol-6 in the mitochondrion. succinate dehydrogenase (ubiquinone-6) (EC 1.3.5.1), encoded by (SDH4 and SDH9 and SDH3 and SDH2) or (SDH4 and SDH3 and SDH1 and SDH2) or (SHH4 and SDH9 and SDH3 and SDH2). PMID 9929002.
- fumarate + H2O <=> (S)-malate in the mitochondrion. fumarase (EC 4.2.1.2), encoded by FUM1. PMID 9627400.
- (S)-malate + NAD <=> H+ + NADH + oxaloacetate in the mitochondrion. malate dehydrogenase (EC 1.1.1.37), encoded by MDH1. PMID 9175438.
- acetyl-CoA + H2O + oxaloacetate => citrate + CoA + H+ in the mitochondrion. citrate synthase (EC 2.3.3.1), encoded by CIT1 or CIT3. PMID 9140965.
- citrate <=> cis-aconitate + H2O in the mitochondrion. citrate to cis-aconitate(3-) (EC 4.2.1.3), encoded by ACO1. PMID 21623372.
- isocitrate + NADP(+) => 2-oxoglutarate + CO2 + NADPH in the mitochondrion. isocitrate dehydrogenase (EC 1.1.1.42), encoded by IDP1. PMID 1989987, 8099357.

Subsystem: Citrate cycle (TCA cycle)